One subsystem of AGORA2 Clostridium hathewayi WAL 18680, a genome-scale metabolic model of Clostridium hathewayi WAL 18680, version 2.01: 8 reactions and 22 genes.

1. Alanine dehydrogenase (EC 1.4.1.1)
   L-alanine + Water + Nicotinamide adenine dinucleotide <-> proton + Nicotinamide adenine dinucleotide - reduced + Ammonium + Pyruvate  (cytosol)
   Genes: WP_006782736.1 or WP_006781572.1
   MetaNetX MNXR81648

2. Alanine Racemase, EC 5.1.1.1
   L-alanine <-> D-alanine  (cytosol)
   Genes: (WP_006778295.1 or HMPREF9473_RS08345 or WP_034859007.1) or (WP_034859302.1 or HMPREF9473_RS13355 or HMPREF9473_RS16750)
   Rhea 20252; KEGG R00401; MetaNetX MNXR95693

3. D-alanine--D-alanine ligase (EC 6.3.2.4)
   2 D-alanine + ATP -> ADP + D-Alanyl-D-alanine + proton + hydrogenphosphate  (cytosol)
   MetaNetX MNXR614

4. Argininosuccinate Synthase, EC 6.3.4.5
   L-aspartate + ATP + L-citrulline -> AMP + N(omega)-(L-Arginino)succinate + proton + Diphosphate  (cytosol)
   Genes: HMPREF9473_RS05270 or WP_006779029.1
   Rhea 10935; KEGG R01954; MetaNetX MNXR95949

5. Argininosuccinate Lyase, EC 4.3.2.1
   N(omega)-(L-Arginino)succinate <-> L-arginine + Fumarate  (cytosol)
   Genes: WP_006779026.1 or HMPREF9473_RS05255
   Rhea 24023; KEGG R01086; MetaNetX MNXR95948

6. Asparagine Synthase (Glutamine-Hydrolysing), EC 6.3.5.4
   L-aspartate + ATP + L-glutamine + Water -> AMP + L-asparagine + L-glutamate + proton + Diphosphate  (cytosol)
   Genes: HMPREF9473_RS05340
   Rhea 12231; KEGG R00578; MetaNetX MNXR96059

7. Aspartate Transaminase, EC 2.6.1.1
   2-Oxoglutarate + L-aspartate <-> L-glutamate + Oxaloacetate  (cytosol)
   Genes: WP_006778634.1 or WP_006782440.1 or HMPREF9473_RS13760 or HMPREF9473_RS20705 or HMPREF9473_RS09975 or WP_006779976.1 or HMPREF9473_RS23410 or HMPREF9473_RS03260
   Rhea 21827; KEGG R00355; MetaNetX MNXR96079

8. asparagine synthetase, EC 6.3.1.1
   L-aspartate + ATP + Ammonium -> AMP + L-asparagine + proton + Diphosphate  (cytosol)
   Genes: HMPREF9473_RS01970
   MetaNetX MNXR81756

Subsystem: Alanine and aspartate metabolism